Path2Models BMID000000140650: Reactions with no subsystem (part 4 of 5)
Organism: Chloroflexus aurantiacus (strain ATCC 29364 / DSM 637 / Y-400-fl)
735 reactions and 549 genes.

448. hexadecanal:NADP+ delta2-oxidoreductase (MNXR7238_i), EC 1.3.1.27
   H(+) + trans-hexadec-2-enal + NADPH <-> NADP(+) + hexadecanal  (intracellular)
   Genes: MetaCyc_GHIY_334_MONOMER or MetaCyc_GHIY_2409_MONOMER or MetaCyc_GHIY_2955_MONOMER

449. MNXR3146_i, EC 1.1.1.86
   H(+) + (S)-2-hydroxy-2-ethyl-3-oxobutanoate + NADPH <-> (2R,3R)-2,3-dihydroxy-3-methylpentanoate + NADP(+)  (intracellular)
   Genes: MetaCyc_GHIY_178_MONOMER

450. squalene synthase (MNXR55919_i), EC 2.5.1.21
   H(+) + 2 Farnesyl diphosphate + NADPH <-> 2 diphosphate(3-) + squalene + NADP(+)  (intracellular)
   Genes: MetaCyc_GHIY_2946_MONOMER

451. MNXR63284_i, EC 1.1.1.36
   H(+) + NADPH + acetoacetyl-CoA <-> (R)-3-hydroxybutanoyl-CoA(4-) + NADP(+)  (intracellular)
   Genes: MetaCyc_GHIY_1605_MONOMER

452. MNXR32099_i, EC 1.3.1.54
   H(+) + NADPH + precorrin-6A <-> NADP(+) + precorrin-6B  (intracellular)

453. MNXR1262_i
   H(+) + cobalt-precorrin-6A + NADPH <-> cobalt-precorrin-6B + NADP(+)  (intracellular)

454. MNXR17541_i, EC 2.1.1.-
   H(+) + S-adenosyl-L-homocysteine + cobalt-precorrin-7 <-> S-adenosyl-L-methionine + cobalt-precorrin-6B  (intracellular)
   Genes: MetaCyc_GHIY_2818_MONOMER

455. MNXR4115_i, EC 2.1.1.130
   H(+) + precorrin-3A(7-) + S-adenosyl-L-homocysteine <-> S-adenosyl-L-methionine + precorrin-2(7-)  (intracellular)
   Genes: MetaCyc_GHIY_2817_MONOMER

456. MNXR63613_i, EC 4.99.1.3
   4 H(+) + cobalt-precorrin-2 <-> precorrin-2(7-) + Co(2+)  (intracellular)

457. MNXR36765_i, EC 2.1.1.131
   2 H(+) + precorrin-4(8-) + S-adenosyl-L-homocysteine <-> S-adenosyl-L-methionine + precorrin-3B  (intracellular)
   Genes: MetaCyc_GHIY_2815_MONOMER

458. MNXR19339_i, EC 2.1.1.100
   S-adenosyl-L-homocysteine + a protein c-terminal s-farnesyl-l-cysteine methyl ester <-> S-adenosyl-L-methionine + a protein c-terminal S-farnesyl-L-cysteine  (intracellular)
   Genes: MetaCyc_GHIY_1559_MONOMER

459. MNXR32316_i, EC 2.1.1.152
   H(+) + S-adenosyl-L-homocysteine + acetate + precorrin-6A <-> precorrin-5(8-) + S-adenosyl-L-methionine + H2O  (intracellular)
   Genes: MetaCyc_GHIY_2817_MONOMER

460. MNXR9219_i, EC 2.1.1.196
   2 H(+) + S-adenosyl-L-methionine + cobalt-precorrin-7 <-> CO(2) + S-adenosyl-L-homocysteine + cobalt-precorrin-8x  (intracellular)
   Genes: MetaCyc_GHIY_2818_MONOMER

461. MNXR37818_i
   cobalt-precorrin-8x <-> cobyrinate  (intracellular)
   Genes: MetaCyc_GHIY_2820_MONOMER

462. MNXR63614_i, EC 6.3.5.11
   2 H2O + 2 ATP + 2 L-glutamine zwitterion + cobyrinate <-> 3 H(+) + 2 ADP + 2 L-glutamate + 2 phosphate + cob(II)yrinic acid a,c diamide(4-)  (intracellular)
   Genes: MetaCyc_GHIY_1564_MONOMER or MetaCyc_GHIY_2813_MONOMER or MetaCyc_GHIY_3843_MONOMER

463. MNXR62101_i, EC 1.16.8.1
   3 H(+) + flavin mononucleotide + 2 cob(I)yrinate a,c-diamide <-> FMNH2 + 2 cob(II)yrinic acid a,c diamide(4-)  (intracellular)

464. MNXR37935_i, EC 6.3.2.17
   a 5,10-methylene-tetrahydrofolate + ATP + L-glutamate <-> a 5,10-methylene-tetrahydrofolate + ADP + phosphate  (intracellular)
   Genes: MetaCyc_GHIY_470_MONOMER

465. MNXR37110_i, EC 6.3.2.17
   ATP + an N10-formyl-tetrahydrofolate + L-glutamate <-> ADP + an N10-formyl-tetrahydrofolate + phosphate  (intracellular)
   Genes: MetaCyc_GHIY_470_MONOMER

466. MNXR22733_i, EC 3.5.4.9
   5,10-methenyl-tetrahydropteroyl-[γ-Glu](n) + H2O <-> an N10-formyl-tetrahydrofolate  (intracellular)
   Genes: MetaCyc_GHIY_3590_MONOMER

467. MNXR37108_i, EC 6.3.2.17
   a tetrahydrofolate-glutamate + ATP + L-glutamate <-> a tetrahydrofolate-glutamate + ADP + phosphate  (intracellular)
   Genes: MetaCyc_GHIY_470_MONOMER

468. MNXR37815_i, EC 2.1.1.151
   H(+) + S-adenosyl-L-homocysteine + cobalt-precorrin-3 <-> S-adenosyl-L-methionine + cobalt-precorrin-2  (intracellular)
   Genes: MetaCyc_GHIY_2817_MONOMER

469. MNXR9564_i, EC 1.14.11.34
   H(+) + N(omega)-hydroxyarginine + CO(2) + succinate(2-) <-> 2-oxoglutarate + dioxygen + L-argininium(1+)  (intracellular)

470. MNXR62986_i, EC 6.3.2.30
   ATP + L-argininium(1+) + cyanophycin primer-L-aspartate <-> ADP + cyanophycin macromolecule + phosphate  (intracellular)

471. MNXR61844_i, EC 6.3.2.30
   ADP + cyanophycin macromolecule + phosphate <-> [cyanophycin]-L-aspartate + ATP + L-argininium(1+)  (intracellular)

472. MNXR61843_i, EC 6.3.2.29
   ATP + L-aspartate(1-) + cyanophycin macromolecule <-> [cyanophycin]-L-aspartate + ADP + phosphate  (intracellular)

473. MNXR61758_i, EC 3.4.15.6
   H2O + cyanophycin macromolecule <-> beta-L-aspartyl-L-arginine  (intracellular)
   Genes: MetaCyc_GHIY_3057_MONOMER

474. superoxide:superoxide oxidoreductase (MNXR4893_i), EC 1.15.1.1
   2 H(+) + 2 superoxide <-> hydrogen peroxide + dioxygen  (intracellular)
   Genes: MetaCyc_GHIY_1306_MONOMER

475. L-phenylalanine,tetrahydrobiopterin:oxygen oxidoreductase(4-hydroxylating) (MNXR4244_i), EC 1.14.16.1
   5,6,7,8-tetrahydrobiopterin + dioxygen + L-phenylalanine <-> 4a-hydroxytetrahydrobiopterin + L-tyrosine zwitterion  (intracellular)

476. MNXR63794_i, EC 2.3.1.41
   H(+) + an octanoyl-[acp] + malonyl-CoA <-> CoA + CO(2) + a 3-oxo-decanoyl-[acp]  (intracellular)
   Genes: MetaCyc_GHIY_2631_MONOMER

477. MNXR37882_i, EC 2.3.1.41
   CO(2) + a 3-oxo-decanoyl-[acp] + holo-[acyl-carrier protein] <-> an octanoyl-[acp] + a malonyl-[acp]  (intracellular)

478. MNXR23950_i, EC 1.3.1.9
   H(+) + NADH(2-) + a trans oct-2-enoyl-[acp] <-> an octanoyl-[acp] + NAD(+)  (intracellular)

479. MNXR23953_i, EC 1.3.1.9
   H(+) + NADH(2-) + a trans tetradec-2-enoyl-[acp] <-> a myristoyl-[acp] + NAD(+)  (intracellular)

480. MNXR63797_i, EC 2.3.1.41
   H(+) + a myristoyl-[acp] + malonyl-CoA <-> CoA + CO(2) + a 3-oxo-palmitoyl-[acp]  (intracellular)
   Genes: MetaCyc_GHIY_2631_MONOMER

481. MNXR37885_i, EC 2.3.1.41
   CO(2) + a 3-oxo-palmitoyl-[acp] + holo-[acyl-carrier protein] <-> a myristoyl-[acp] + a malonyl-[acp]  (intracellular)
   Genes: MetaCyc_GHIY_2631_MONOMER

482. MNXR64020_i, EC 2.3.1.41
   a cis-delta11-3-oxo-C30:1-[acp] + CO(2) + holo-[acyl-carrier protein] <-> a cis-delta9-C28:1-[acp] + a malonyl-[acp]  (intracellular)
   Genes: MetaCyc_GHIY_2631_MONOMER

483. MNXR64045_i, EC 2.3.1.41
   a cis-delta5-C24:1-[acp] + a malonyl-[acp] <-> a cis-delta7-3-oxo-C26:1-[acp] + CO(2) + holo-[acyl-carrier protein]  (intracellular)
   Genes: MetaCyc_GHIY_2631_MONOMER

484. MNXR64034_i, EC 2.3.1.41
   a cis-delta11-C30:1-[acp] + a malonyl-[acp] <-> a cis-delta13-3-oxo-C32:1-[acp] + CO(2) + holo-[acyl-carrier protein]  (intracellular)
   Genes: MetaCyc_GHIY_2631_MONOMER

485. MNXR64047_i, EC 2.3.1.41
   a cis-delta13-C32:1-[acp] + a malonyl-[acp] <-> a cis-delta15-3-oxo-C34:1-[acp] + CO(2) + holo-[acyl-carrier protein]  (intracellular)
   Genes: MetaCyc_GHIY_2631_MONOMER

486. MNXR64038_i, EC 2.3.1.41
   a cis-docos-3-enoyl-[acp] + a malonyl-[acp] <-> a cis-delta5-3-oxo-C24:1-[acp] + CO(2) + holo-[acyl-carrier protein]  (intracellular)
   Genes: MetaCyc_GHIY_2631_MONOMER

487. MNXR64080_i, EC 1.1.1.100
   H(+) + a cis-delta5-3-oxo-C24:1-[acp] + NADPH <-> a cis-delta5-3-hydroxyC24:1-[acp] + NADP(+)  (intracellular)
   Genes: MetaCyc_GHIY_3731_MONOMER

488. Ferredoxin:NADP+ oxidoreductase (MNXR2293_i), EC 1.18.1.2
   H(+) + 2 reduced ferredoxin + NADP(+) <-> 2 oxidized ferredoxin + NADPH  (intracellular)
   Genes: MetaCyc_GHIY_1691_MONOMER

489. MNXR57132_i, EC 1.2.7.4
   H(+) + CO(2) + reduced ferredoxin <-> oxidized ferredoxin + H2O + carbon monoxide  (intracellular)
   Genes: MetaCyc_GHIY_3788_MONOMER

490. MNXR61462_i, EC 1.2.2.4
   2 H(+) + 2 ferrocytochrome b-561 + CO(2) <-> 2 ferricytochrome b-561 + H2O + carbon monoxide  (intracellular)
   Genes: MetaCyc_GHIY_3788_MONOMER

491. MNXR58298_i, EC 1.2.99.2
   H2O + carbon monoxide + an oxidized electron acceptor <-> CO(2) + AH2  (intracellular)
   Genes: MetaCyc_GHIY_3788_MONOMER

492. hydrogen:(acceptor) oxidoreductase (MNXR57817_i), EC 1.12.1.2, 1.12.2.1, 1.12.99.6
   AH2 <-> an oxidized electron acceptor + H2  (intracellular)
   Genes: MetaCyc_GHIY_3040_MONOMER

493. MNXR63793_i, EC 2.3.1.41
   H(+) + a hexanoyl-[acp] + malonyl-CoA <-> CoA + CO(2) + a 3-oxo-octanoyl-[acp]  (intracellular)
   Genes: MetaCyc_GHIY_2631_MONOMER

494. MNXR37881_i, EC 2.3.1.41
   CO(2) + a 3-oxo-octanoyl-[acp] + holo-[acyl-carrier protein] <-> a malonyl-[acp] + a hexanoyl-[acp]  (intracellular)

495. MNXR37884_i, EC 2.3.1.41
   CO(2) + a 3-oxo-myristoyl-[acp] + holo-[acyl-carrier protein] <-> a dodecanoyl-[acp] + a malonyl-[acp]  (intracellular)

496. MNXR24531_i, EC 2.3.1.41
   CoA + CO(2) + a 3-oxo-behenoyl-[acp] <-> icosanoyl-CoA(4-) + a malonyl-[acp]  (intracellular)
   Genes: MetaCyc_GHIY_1238_MONOMER or MetaCyc_GHIY_2110_MONOMER or MetaCyc_GHIY_3858_MONOMER or MetaCyc_GHIY_2631_MONOMER

497. MNXR61508_i, EC 2.3.1.41
   CO(2) + a 3-oxoacyl-[acp] + holo-[acyl-carrier protein] <-> a malonyl-[acp] + acyl-[acyl-carrier protein]  (intracellular)
   Genes: MetaCyc_GHIY_2631_MONOMER

498. MNXR47463_i, EC 2.3.1.41
   CO(2) + an acetoacetyl-[acp] + holo-[acyl-carrier protein] <-> acetyl-[acyl-carrier protein] + a malonyl-[acp]  (intracellular)
   Genes: MetaCyc_GHIY_1238_MONOMER or MetaCyc_GHIY_2110_MONOMER or MetaCyc_GHIY_3858_MONOMER

499. MNXR37883_i, EC 2.3.1.41
   CO(2) + a 3-oxo-dodecanoyl-[acp] + holo-[acyl-carrier protein] <-> a decanoyl-[acp] + a malonyl-[acp]  (intracellular)

500. MNXR63795_i, EC 2.3.1.41
   H(+) + a decanoyl-[acp] + malonyl-CoA <-> CoA + CO(2) + a 3-oxo-dodecanoyl-[acp]  (intracellular)
   Genes: MetaCyc_GHIY_2631_MONOMER

501. MNXR63796_i, EC 2.3.1.41
   H(+) + a dodecanoyl-[acp] + malonyl-CoA <-> CoA + CO(2) + a 3-oxo-myristoyl-[acp]  (intracellular)
   Genes: MetaCyc_GHIY_2631_MONOMER

502. MNXR64061_i, EC 6.4.1.3
   H(+) + 2-carboxyl-cerotoyl-CoA <-> hexacosanoyl-CoA + CO(2)  (intracellular)
   Genes: MetaCyc_GHIY_2222_MONOMER or MetaCyc_GHIY_3745_MONOMER

503. MNXR64018_i, EC 2.3.1.41
   a cis-delta19-C38:1-[acp] + a malonyl-[acp] <-> a cis-delta21-3-oxo-C40:1-[acp] + CO(2) + holo-[acyl-carrier protein]  (intracellular)

504. MNXR64043_i, EC 1.1.1.100
   H(+) + a cis-delta21-3-oxo-C40:1-[acp] + NADPH <-> a cis-delta21-3-hydroxyC40:1-[acp] + NADP(+)  (intracellular)
   Genes: MetaCyc_GHIY_3731_MONOMER

505. MNXR64079_i, EC 1.1.1.100
   H(+) + a cis,cis-delta17,29-3-oxo-C48:2-[acp] + NADPH <-> a cis,cis-delta17,29-3-hydroxyC48:2-[acp] + NADP(+)  (intracellular)
   Genes: MetaCyc_GHIY_3731_MONOMER

506. MNXR64035_i, EC 1.1.1.100
   H(+) + a cis-delta9-3-oxo-C28:1-[acp] + NADPH <-> a cis-delta9-3-hydroxyC28:1-[acp] + NADP(+)  (intracellular)
   Genes: MetaCyc_GHIY_3731_MONOMER

507. MNXR64021_i, EC 1.1.1.100
   H(+) + a cis-delta11-3-oxo-C30:1-[acp] + NADPH <-> a cis-delta11-3-hydroxyC30:1-[acp] + NADP(+)  (intracellular)
   Genes: MetaCyc_GHIY_3731_MONOMER

508. MNXR23882_i, EC 1.1.1.100
   H(+) + NADPH + a 3-oxo-palmitoyl-[acp] <-> an (R)-3-hydroxypalmitoyl-[acp] + NADP(+)  (intracellular)
   Genes: MetaCyc_GHIY_3731_MONOMER

509. MNXR20008_i, EC 4.2.1.59
   H2O + a trans hexadecenoyl-[acp] <-> an (R)-3-hydroxypalmitoyl-[acp]  (intracellular)

510. MNXR63636_i, EC 1.2.1.76
   H(+) + NADPH + succinyl-CoA <-> CoA + 4-oxobutanoate + NADP(+)  (intracellular)
   Genes: MetaCyc_GHIY_1518_MONOMER

511. MNXR64031_i, EC 1.1.1.100
   H(+) + a cis,cis-delta13,25-3-oxo-C44:2-[acp] + NADPH <-> a cis,cis-delta13,25-3-hydroxyC44:2-[acp] + NADP(+)  (intracellular)
   Genes: MetaCyc_GHIY_3731_MONOMER

512. MNXR23892_i, EC 1.1.1.100
   H(+) + a 3-oxo-cis-vaccenoyl-[acp] + NADPH <-> a (R)-3-hydroxy-cis-vaccenoyl-[acp] + NADP(+)  (intracellular)
   Genes: MetaCyc_GHIY_3731_MONOMER

513. MNXR23893_i, EC 4.2.1.59
   a (R)-3-hydroxy-cis-vaccenoyl-[acp] <-> a cis-vaccen-2-enoyl-[acp] + H2O  (intracellular)

514. MNXR20965_i, EC 1.1.1.100
   H(+) + a 3-oxo-cis-Δ7-tetradecenoyl-[acp] + NADPH <-> a 3R-hydroxy cis Δ7-tetradecenoyl-[acp] + NADP(+)  (intracellular)
   Genes: MetaCyc_GHIY_3731_MONOMER

515. MNXR20966_i, EC 4.2.1.59
   a 3R-hydroxy cis Δ7-tetradecenoyl-[acp] <-> a trans-Δ3-cis-Δ7-tetradecenoyl-[acp] + H2O  (intracellular)

516. MNXR64085_i, EC 1.1.1.100
   H(+) + a cis,cis-delta11,29-3-oxo-C48:2-[acp] + NADPH <-> a cis,cis-delta11,29-3-hydroxy C48:2-[acp] + NADP(+)  (intracellular)
   Genes: MetaCyc_GHIY_3731_MONOMER

517. MNXR64074_i, EC 1.1.1.100
   H(+) + a cis,cis-delta21,39-3-oxo-C58:2-[acp] + NADPH <-> a cis,cis-delta21,39-3-hydroxyC58:2-[acp] + NADP(+)  (intracellular)
   Genes: MetaCyc_GHIY_3731_MONOMER

518. MNXR64040_i, EC 1.1.1.100
   H(+) + a cis,cis-delta7,19-3-oxo-C38:2-[acp] + NADPH <-> a cis,cis-delta7,19-3-hydroxyC38:2-[acp] + NADP(+)  (intracellular)
   Genes: MetaCyc_GHIY_3731_MONOMER

519. MNXR21510_i, EC 1.1.1.100
   H(+) + a 3-oxo-pimelyl-[acp] methyl ester + NADPH <-> a 3R-hydroxypimelyl-[acp] methyl ester + NADP(+)  (intracellular)
   Genes: MetaCyc_GHIY_3731_MONOMER

520. MNXR64091_i, EC 1.1.1.100
   H(+) + a cis,cis-delta19,31-3-oxo-C50:2-[acp] + NADPH <-> a cis,cis-delta19,31-3-hydroxyC50:2-[acp] + NADP(+)  (intracellular)
   Genes: MetaCyc_GHIY_3731_MONOMER

521. MNXR64024_i, EC 1.1.1.100
   H(+) + a cis,cis-delta5,23-3-oxo-C42:2-[acp] + NADPH <-> a cis,cis-delta5,23-3-hydroxyC42:2-[acp] + NADP(+)  (intracellular)
   Genes: MetaCyc_GHIY_3731_MONOMER

522. MNXR64017_i, EC 1.1.1.100
   H(+) + a cis,cis-delta15,33-3-oxo-C52:2-[acp] + NADPH <-> a cis,cis-delta15,33-3-hydroxy C52:2-[acp] + NADP(+)  (intracellular)
   Genes: MetaCyc_GHIY_3731_MONOMER

523. MNXR64056_i, EC 1.1.1.100
   H(+) + a cis,cis-delta7,25-3-oxo-C44:2-[acp] + NADPH <-> a cis,cis-delta7,25-3-hydroxyC44:2-[acp] + NADP(+)  (intracellular)
   Genes: MetaCyc_GHIY_3731_MONOMER

524. MNXR62742_i, EC 1.1.1.100
   H(+) + NADPH + a 3-oxo-docosapentaenoyl [acp] <-> NADP(+) + 3R-hydroxy-docosapentaenoyl [acp]  (intracellular)
   Genes: MetaCyc_GHIY_3731_MONOMER

525. MNXR20969_i, EC 1.1.1.100
   H(+) + a 3-oxo-cis-Δ9-hexadecenoyl-[acp] + NADPH <-> a 3R-hydroxy cis Δ9-hexadecenoyl-[acp] + NADP(+)  (intracellular)
   Genes: MetaCyc_GHIY_3731_MONOMER

526. MNXR20970_i, EC 4.2.1.59
   a 3R-hydroxy cis Δ9-hexadecenoyl-[acp] <-> a trans-Δ3-cis-Δ9-hexadecenoyl-[acp] + H2O  (intracellular)

527. MNXR23864_i, EC 1.1.1.100
   H(+) + NADPH + a 3-oxo-hexanoyl-[acp] <-> an (R)-3-hydroxyhexanoyl-[acp] + NADP(+)  (intracellular)
   Genes: MetaCyc_GHIY_3731_MONOMER

528. MNXR23865_i, EC 4.2.1.59
   H2O + a trans hex-2-enoyl-[acp] <-> an (R)-3-hydroxyhexanoyl-[acp]  (intracellular)

529. MNXR9994_i, EC 1.1.1.201
   H(+) + 3alpha,12alpha-dihydroxy-7-oxo-5beta-cholanate + NADPH <-> 7-epicholate + NADP(+)  (intracellular)

530. 12beta-hydroxysteroid:NADP+ 12-oxidoreductase (MNXR6898_i), EC 1.1.1.238
   H(+) + 3alpha,7alpha-dihydroxy-12-oxo-5beta-cholanate + NADPH <-> 3alpha,7alpha,12beta-trihydroxy-5beta-cholanate + NADP(+)  (intracellular)

531. MNXR64033_i, EC 2.3.1.41
   a cis-delta7-C26:1-[acp] + a malonyl-[acp] <-> a cis-delta9-3-oxo-C28:1-[acp] + CO(2) + holo-[acyl-carrier protein]  (intracellular)

532. MNXR62017_i, EC 2.3.1.39
   H(+) + holo-[acyl-carrier protein] + malonyl-CoA <-> CoA + a malonyl-[acp]  (intracellular)
   Genes: MetaCyc_GHIY_2632_MONOMER

533. MNXR37887_i, EC 3.1.2.14
   H2O + a palmitoyl-[acp] <-> H(+) + palmitate + holo-[acyl-carrier protein]  (intracellular)

534. MNXR23951_i, EC 1.3.1.9
   H(+) + NADH(2-) + a trans-Δ2-decenoyl-[acp] <-> a decanoyl-[acp] + NAD(+)  (intracellular)

535. MNXR23952_i, EC 1.3.1.9
   H(+) + NADH(2-) + a trans dodec-2-enoyl-[acp] <-> a dodecanoyl-[acp] + NAD(+)  (intracellular)

536. MNXR23949_i, EC 1.3.1.9
   H(+) + NADH(2-) + a trans hex-2-enoyl-[acp] <-> a hexanoyl-[acp] + NAD(+)  (intracellular)

537. MNXR63935_i, EC 2.5.1.75
   Dimethylallyl diphosphate + polynucleotide <-> diphosphate(3-) + a tRNA containing N6-dimethylallyladenosine  (intracellular)
   Genes: MetaCyc_GHIY_381_MONOMER

538. MNXR20784_i, EC 6.3.4.5
   H(+) + canavaninosuccinate + diphosphate(3-) + AMP <-> O-ureidohomoserine + ATP + L-aspartate(1-)  (intracellular)
   Genes: MetaCyc_GHIY_3875_MONOMER

539. MNXR23556_i, EC 2.1.3.-
   carbamoyl phosphate(2-) + L-canaline <-> O-ureidohomoserine + phosphate  (intracellular)
   Genes: MetaCyc_GHIY_1735_MONOMER

540. MNXR62985_i, EC 6.3.2.29
   ATP + L-aspartate(1-) + cyanophycin primer <-> ADP + phosphate + cyanophycin primer-L-aspartate  (intracellular)

541. MNXR22359_i, EC 6.2.1.-
   diphosphate(3-) + AMP + 3,24-dioxocholest-4-en-26-oyl-CoA <-> CoA + ATP + 3,24-dioxo-cholest-4-en-26-oate  (intracellular)

542. geranylgeranyl-diphosphate:geranylgeranyl-diphosphate geranylgeranyltransferase (MNXR60567_i), EC 2.5.1.-, 2.5.1.99
   2 Geranylgeranyl diphosphate <-> 2 diphosphate(3-) + all-trans-phytoene  (intracellular)
   Genes: MetaCyc_GHIY_2946_MONOMER

543. MNXR21418_i, EC 2.7.7.80
   a carboxy-adenylated small subunit of molybdopterin synthase + diphosphate(3-) <-> a small subunit of molybdopterin synthase + ATP  (intracellular)

544. MNXR63502_i, EC 2.7.7.75
   H(+) + ATP + molybdopterin(3-) <-> diphosphate(3-) + adenylyl-molybdopterin  (intracellular)

545. adenylyl-molybdopterin:molybdate molybdate transferase (AMP-forming) (MNXR61222_i), EC 2.10.1.1
   H(+) + molybdic acid + adenylyl-molybdopterin <-> 3 H(+) + AMP + H2O + MoO2-molybdopterin cofactor  (intracellular)
   Genes: MetaCyc_GHIY_2298_MONOMER

546. MNXR14612_i, EC 2.7.7.48, 2.7.7.6
   diphosphate(3-) + RNA <-> RNA + ribonucleoside triphosphate  (intracellular)
   Genes: MetaCyc_GHIY_958_MONOMER or MetaCyc_GHIY_959_MONOMER or MetaCyc_GHIY_2621_MONOMER or MetaCyc_GHIY_2734_MONOMER

547. MNXR17217_i, EC 2.7.7.56, 2.7.7.8
   RNA + ribonucleoside diphosphate <-> RNA + phosphate  (intracellular)
   Genes: MetaCyc_GHIY_2237_MONOMER or MetaCyc_GHIY_263_MONOMER

548. ATP:nucleoside-diphosphate phosphotransferase (MNXR8314_i), EC 2.7.4.6
   H(+) + ATP + ribonucleoside diphosphate <-> ribonucleoside triphosphate + ADP  (intracellular)
   Genes: MetaCyc_GHIY_761_MONOMER

549. MNXR62071_i, EC 2.7.7.19
   ATP + messenger RNA <-> diphosphate(3-) + messenger RNA  (intracellular)
   Genes: MetaCyc_GHIY_2200_MONOMER or MetaCyc_GHIY_2543_MONOMER

550. MNXR9881_i, EC 3.6.1.5
   2 H2O + CTP(3-) <-> H(+) + 2 H(+) + CMP + 2 phosphate  (intracellular)

551. MNXR14429_i, EC 3.1.3.2, 3.6.1.29, 3.6.1.5
   H(+) + 2 H(+) + UMP(2-) + 2 phosphate <-> UTP (3-) + 2 H2O  (intracellular)

552. MNXR62049_i, EC 1.9.6.1
   nitrite + ferricytochrome <-> nitrate + ferrocytochrome  (intracellular)

553. MNXR5047_i, EC 3.1.3.2
   H2O + thiamine(1+) monophosphate(2-) <-> thiamine(1+) + phosphate  (intracellular)
   Genes: MetaCyc_GHIY_3129_MONOMER

554. MNXR57101_i, EC 2.7.6.2
   H(+) + AMP + Thiamine diphosphate <-> ATP + thiamine(1+)  (intracellular)
   Genes: MetaCyc_GHIY_3370_MONOMER

555. 2-Acetolactate pyruvate-lyase (carboxylating) (MNXR56370_i), EC 2.2.1.6
   pyruvate + 2-Hydroxyethyl-ThPP <-> H(+) + 2-acetyllactate + Thiamine diphosphate  (intracellular)
   Genes: Chy400_0175

556. MNXR20332_i, EC 5.3.3.8
   a cis-3-enoyl-CoA <-> a trans-2-enoyl-CoA  (intracellular)

557. MNXR62033_i, EC 5.4.99.2
   (R)-methylmalonyl-CoA <-> succinyl-CoA  (intracellular)
   Genes: MetaCyc_GHIY_2019_MONOMER or MetaCyc_GHIY_2743_MONOMER or MetaCyc_GHIY_2744_MONOMER

558. MNXR63988_i, EC 1.17.4.-
   H2O + dGDP + an oxidized NrdH glutaredoxin-like protein <-> GDP(2-) + a reduced NrdH glutaredoxin-like protein  (intracellular)

559. MNXR63987_i, EC 1.17.4.-
   H2O + dADP + an oxidized NrdH glutaredoxin-like protein <-> ADP + a reduced NrdH glutaredoxin-like protein  (intracellular)

560. MNXR63986_i, EC 1.17.4.-
   UDP + a reduced NrdH glutaredoxin-like protein <-> H2O + dUDP + an oxidized NrdH glutaredoxin-like protein  (intracellular)

561. MNXR62119_i, EC 1.17.4.-
   CDP + an oxidized NrdH glutaredoxin-like protein <-> H2O + dCDP + a reduced NrdH glutaredoxin-like protein  (intracellular)

562. Itaconate:CoA ligase (GDP-forming) (MNXR55661_i), EC 6.2.1.4
   H(+) + CoA + itaconate(2-) + GTP <-> itaconyl-CoA(5-) + GDP(2-) + phosphate  (intracellular)
   Genes: MetaCyc_GHIY_766_MONOMER

563. MNXR55552_i, EC 2.7.6.5
   H(+) + guanosine 3',5'-bis(diphosphate) + AMP <-> ATP + GDP(2-)  (intracellular)
   Genes: MetaCyc_GHIY_1583_MONOMER

564. MNXR22505_i, EC 4.3.2.1
   L-canavanine + fumarate(2-) <-> canavaninosuccinate  (intracellular)
   Genes: MetaCyc_GHIY_3659_MONOMER

565. MNXR57496_i, EC 1.11.1.11
   H(+) + ascorbate + L-dehydroascorbate <-> 2 Ascorbate radical  (intracellular)

566. MNXR56782_i, EC 1.11.1.11
   2 H2O + 2 Ascorbate radical <-> 2 H(+) + 2 ascorbate + hydrogen peroxide  (intracellular)

567. MNXR22154_i, EC 1.11.1.11
   H(+) + 2 ascorbate + hydrogen peroxide <-> ascorbate + 2 H2O + L-dehydroascorbate  (intracellular)

568. MNXR22554_i, EC 3.5.3.1
   H(+) + urea + L-canaline <-> L-canavanine + H2O  (intracellular)
   Genes: MetaCyc_GHIY_3225_MONOMER or MetaCyc_GHIY_4171_MONOMER

569. O3-Acetyl-L-serine acetate-lyase (adding hydrogen sulfide) (MNXR15376_i), EC 2.5.1.47
   2 H(+) + acetate + L-selenocysteine zwitterion <-> H(+) + O-acetyl-L-serine zwitterion + hydrogen selenide  (intracellular)
   Genes: MetaCyc_GHIY_1481_MONOMER or MetaCyc_GHIY_3809_MONOMER

570. MNXR23192_i
   H(+) + HSO(3)(-) <-> HSO(3)(-)  (intracellular)

571. MNXR64198_i
   thioredoxin <-> thioredoxin disulfide + 2 e(-)  (intracellular)

572. 2'-Deoxyribonucleoside diphosphate:oxidized-thioredoxin 2'-oxidoreductase (MNXR7457_i), EC 1.17.4.1
   thioredoxin + ribonucleoside diphosphate <-> thioredoxin disulfide + H2O + 2'-deoxyribonucleoside diphosphate  (intracellular)
   Genes: MetaCyc_GHIY_1917_MONOMER or MetaCyc_GHIY_3641_MONOMER

573. MNXR63596_i, EC 1.8.4.11
   thioredoxin + a protein-L-methionine-(S)-S-oxide <-> thioredoxin disulfide + H2O + L-methionine zwitterion  (intracellular)
   Genes: MetaCyc_GHIY_1825_MONOMER

574. MNXR61744_i, EC 3.4.11.18
   H2O + a protein with N-terminal methionine <-> L-methionine zwitterion + a peptide  (intracellular)
   Genes: MetaCyc_GHIY_1599_MONOMER

575. MNXR61739_i, EC 3.4.11.1, 3.4.11.14, 3.4.11.16, 3.4.11.9, 3.4.16.5, 3.4.17.1, 3.4.17.18, 3.4.17.19
   H2O + a peptide <-> an L-amino acid + a peptide  (intracellular)
   Genes: MetaCyc_GHIY_1418_MONOMER or MetaCyc_GHIY_3650_MONOMER or MetaCyc_GHIY_2071_MONOMER or MetaCyc_GHIY_111_MONOMER

576. MNXR61958_i, EC 2.3.2.2
   5-L-glutamyl amino acid + a peptide <-> a (5-L-glutamyl)-L-peptide + an L-amino acid  (intracellular)
   Genes: MetaCyc_GHIY_2234_MONOMER

577. MNXR61750_i, EC 3.4.13.19
   dipeptide <-> 2 an L-amino acid  (intracellular)
   Genes: MetaCyc_GHIY_2889_MONOMER

578. MNXR61786_i, EC 3.4.21.89
   H2O + a peptide with a leader sequence <-> a leader sequence + a peptide  (intracellular)
   Genes: MetaCyc_GHIY_1421_MONOMER

579. MNXR61742_i, EC 3.4.11.15, 3.4.11.20, 3.4.11.21, 3.4.11.3, 3.4.11.6, 3.4.18.1, 3.4.21.-, 3.4.21.1, 3.4.21.10, 3.4.21.100, 3.4.21.102, 3.4.21.103, 3.4.21.106, 3.4.21.107, 3.4.21.108, 3.4.21.109, 3.4.21.112, 3.4.21.117, 3.4.21.118, 3.4.21.12, 3.4.21.19, 3.4.21.2, 3.4.21.20, 3.4.21.25, 3.4.21.26, 3.4.21.3, 3.4.21.34, 3.4.21.35, 3.4.21.36, 3.4.21.37, 3.4.21.39, 3.4.21.4, 3.4.21.48, 3.4.21.49, 3.4.21.50, 3.4.21.53, 3.4.21.57, 3.4.21.59, 3.4.21.61, 3.4.21.62, 3.4.21.63, 3.4.21.64, 3.4.21.65, 3.4.21.66, 3.4.21.67, 3.4.21.70, 3.4.21.71, 3.4.21.76, 3.4.21.78, 3.4.21.79, 3.4.21.80, 3.4.21.81, 3.4.21.82, 3.4.21.90, 3.4.21.91, 3.4.21.92, 3.4.21.93, 3.4.21.94, 3.4.21.96, 3.4.21.97, 3.4.21.99, 3.4.22.1, 3.4.22.10, 3.4.22.15, 3.4.22.16, 3.4.22.2, 3.4.22.25, 3.4.22.27, 3.4.22.3, 3.4.22.30, 3.4.22.31, 3.4.22.32, 3.4.22.33, 3.4.22.34, 3.4.22.35, 3.4.22.37, 3.4.22.38, 3.4.22.39, 3.4.22.41, 3.4.22.42, 3.4.22.43, 3.4.22.44, 3.4.22.46, 3.4.22.47, 3.4.22.48, 3.4.22.50, 3.4.22.51, 3.4.22.52, 3.4.22.6, 3.4.22.67, 3.4.22.7, 3.4.22.8, 3.4.23.1, 3.4.23.12, 3.4.23.16, 3.4.23.18, 3.4.23.19, 3.4.23.2, 3.4.23.20, 3.4.23.21, 3.4.23.22, 3.4.23.23, 3.4.23.24, 3.4.23.25, 3.4.23.26, 3.4.23.28, 3.4.23.29, 3.4.23.3, 3.4.23.30, 3.4.23.31, 3.4.23.32, 3.4.23.34, 3.4.23.40, 3.4.23.41, 3.4.23.42, 3.4.23.44, 3.4.23.47, 3.4.23.49, 3.4.23.5, 3.4.24.1, 3.4.24.11, 3.4.24.12, 3.4.24.15, 3.4.24.17, 3.4.24.18, 3.4.24.20, 3.4.24.21, 3.4.24.22, 3.4.24.23, 3.4.24.24, 3.4.24.25, 3.4.24.26, 3.4.24.27, 3.4.24.28, 3.4.24.29, 3.4.24.30, 3.4.24.31, 3.4.24.33, 3.4.24.34, 3.4.24.35, 3.4.24.36, 3.4.24.37, 3.4.24.38, 3.4.24.39, 3.4.24.40, 3.4.24.41, 3.4.24.42, 3.4.24.43, 3.4.24.44, 3.4.24.45, 3.4.24.46, 3.4.24.47, 3.4.24.48, 3.4.24.49, 3.4.24.50, 3.4.24.51, 3.4.24.52, 3.4.24.53, 3.4.24.54, 3.4.24.6, 3.4.24.60, 3.4.24.61, 3.4.24.62, 3.4.24.63, 3.4.24.65, 3.4.24.66, 3.4.24.67, 3.4.24.69, 3.4.24.72, 3.4.24.73, 3.4.24.74, 3.4.24.78, 3.4.24.81, 3.4.24.83, 3.4.24.85, 3.4.25.1, 5.3.4.1
   protein polypeptide chain <-> a peptide  (intracellular)
   Genes: MetaCyc_GHIY_3579_MONOMER or MetaCyc_GHIY_2011_MONOMER or MetaCyc_GHIY_2198_MONOMER or MetaCyc_GHIY_95_MONOMER or MetaCyc_GHIY_330_MONOMER or MetaCyc_GHIY_874_MONOMER or MetaCyc_GHIY_3163_MONOMER or MetaCyc_GHIY_1680_MONOMER or MetaCyc_GHIY_3097_MONOMER or MetaCyc_GHIY_3160_MONOMER

580. MNXR61809_i, EC 3.4.24.57
   H2O + a O-sialoglycoprotein <-> a peptide  (intracellular)
   Genes: MetaCyc_GHIY_1022_MONOMER

581. MNXR61806_i, EC 3.4.24.32, 3.5.1.28
   H2O + peptidoglycan <-> N-acetylmuramate + a peptide  (intracellular)
   Genes: MetaCyc_GHIY_289_MONOMER or MetaCyc_GHIY_973_MONOMER or MetaCyc_GHIY_2039_MONOMER or MetaCyc_GHIY_2290_MONOMER or MetaCyc_GHIY_3078_MONOMER

582. MNXR61783_i, EC 3.4.21.83, 3.4.24.16, 3.4.24.70
   oligopeptide <-> a peptide  (intracellular)
   Genes: MetaCyc_GHIY_3861_MONOMER

583. MNXR23659_i, EC 2.3.2.2
   hypoglycin A + glutathione <-> hypoglycin B + L-cysteinylglycine  (intracellular)
   Genes: MetaCyc_GHIY_2234_MONOMER

584. MNXR55516_i, EC 1.1.5.3, 1.1.99.5
   Ubiquinone-8 + sn-glycerol 3-phosphate(2-) <-> ubiquinol-8 + glycerone phosphate  (intracellular)
   Genes: MetaCyc_GHIY_3598_MONOMER or MetaCyc_GHIY_3600_MONOMER or MetaCyc_GHIY_3599_MONOMER

585. MNXR49865_i, EC 1.1.5.3
   glycerone phosphate + an electron-transfer-related quinol <-> an electron-transfer-related quinone + sn-glycerol 3-phosphate(2-)  (intracellular)
   Genes: MetaCyc_GHIY_3598_MONOMER or MetaCyc_GHIY_3600_MONOMER or MetaCyc_GHIY_3599_MONOMER

586. MNXR63856_i
   sn-glycerol 1-phosphate(2-) + a diacylglycerol prolipoprotein <-> a prolipoprotein + sn-glycerol 3-phosphate(2-)  (intracellular)
   Genes: MetaCyc_GHIY_815_MONOMER or MetaCyc_GHIY_1485_MONOMER or MetaCyc_GHIY_2732_MONOMER

587. MNXR22557_i
   pyruvate + hydroxylamine <-> H2O + pyruvate oxime  (intracellular)

588. MNXR36807_i, EC 2.6.1.50
   1-ammonio-1-deoxy-scyllo-inositol + 2-oxoglutaramate <-> L-glutamine zwitterion + 2D-2,3,5/4,6-pentahydroxycyclohexanone  (intracellular)
   Genes: MetaCyc_GHIY_1354_MONOMER or MetaCyc_GHIY_1790_MONOMER or MetaCyc_GHIY_1792_MONOMER or MetaCyc_GHIY_4147_MONOMER

589. citrate hydroxymutase (MNXR30608_i), EC 4.2.1.3
   isocitrate(3-) <-> citrate  (intracellular)
   Genes: Chy400_3402

590. 3-isopropylmalate dehydratase (MNXR6217_i), EC 4.2.1.33
   (2S)-2-isopropylmalate(2-) <-> (2R,3S)-3-isopropylmalate(2-)  (intracellular)
   Genes: Chy400_0180 or Chy400_0181 or MetaCyc_GHIY_182_MONOMER or MetaCyc_GHIY_358_MONOMER or MetaCyc_GHIY_181_MONOMER or MetaCyc_GHIY_357_MONOMER

591. MNXR20666_i, EC 3.1.3.48
   H2O + a protein-L-tyrosine phosphate <-> a [protein]-L-tyrosine + phosphate  (intracellular)
   Genes: MetaCyc_GHIY_166_MONOMER or MetaCyc_GHIY_802_MONOMER or MetaCyc_GHIY_1869_MONOMER or MetaCyc_GHIY_2348_MONOMER

592. MNXR19561_i, EC 2.7.10.1, 2.7.10.2
   H(+) + ADP + a protein-L-tyrosine phosphate <-> ATP + a [protein]-L-tyrosine  (intracellular)
   Genes: MetaCyc_GHIY_116_MONOMER or MetaCyc_GHIY_2312_MONOMER

593. aryl-sulfate sulfohydrolase (MNXR59230_i), EC 3.1.6.1
   H(+) + phenol + sulfate <-> aryl sulfate + H2O  (intracellular)
   Genes: MetaCyc_GHIY_1486_MONOMER

594. MNXR20792_i
   (S)-4,5-dihydroxypentane-2,3-dione <-> (2S,4S)-2-methyl-2,4-dihydroxydihydrofuran-3-one  (intracellular)

595. MNXR20794_i
   H2O + (2S,4S)-2-methyl-2,4-dihydroxydihydrofuran-3-one <-> (2S,4S)-2-methyl-2,3,3,4-tetrahydroxytetrahydrofuran  (intracellular)

596. RXN-14056
   (R)-methylmalonate-semialdehyde <-> (S)-methylmalonate semialdehyde  (intracellular)

597. MNXR63002_i
   2-Hydroxy-2,4-pentadienoate <-> (3Z)-2-oxopent-3-enoate  (intracellular)

598. MNXR24096_i, EC 1.14.13.105
   H(+) + 3-isopropenyl-6-oxoheptanoate <-> 7-hydroxy-4-isopropenyl-7-methyloxepan-2-one  (intracellular)

599. beta-Lactamhydrolase (MNXR37040_i), EC 3.5.2.6
   beta-lactam + H2O <-> a substituted β-amino acid  (intracellular)
   Genes: MetaCyc_GHIY_1247_MONOMER or MetaCyc_GHIY_3449_MONOMER or MetaCyc_GHIY_3495_MONOMER or MetaCyc_GHIY_4250_MONOMER